Exchange and demand reactions in Streptococcus mutans B04Sm5
Subsystem of 1225197.5 (emmamglass/PATHGENN), a genome-scale metabolic model of Streptococcus mutans B04Sm5. It holds 52 reactions.

Boundary reactions, extracellular, both ways: Fe2+; Thyminose; K+; PAN; Sulfate; L-Tyrosine; L-Valine; Ca2+; Riboflavin; Folate; Tetrathionate; Mn2+; L-Leucine; Thiamin; Phosphate; Deoxyuridine; Pyridoxol; Nicotinamide; Nitrate; Co2+; Na+; BIOT; Trithionate; Mg; L-Methionine; Cl-; L-Proline; Inosine; L-Tryptophan; L-Phenylalanine; H2O; H+; Nitrite; Ubiquinol-8; Sulfite; methymenaquinol 7; D-mannose-6-phosphate; L-Alanine; L-Arginine; L-Asparagine; L-Aspartate; L-Cysteine; L-Glutamine; L-Glutamate; Glycine; L-Histidine; L-Isoleucine; L-Lysine; L-Serine; L-Threonine; D-Glucose.
Boundary reactions, cytosol, leaves the system: Biomass.